rh2_transposed_filled_constrained (YahyaFarooqi/AntiGEM): Cell wall
Organism: Bacillus subtilis subsp. subtilis str. 168
9 reactions and 13 genes.
The model file names no subsystems; reactions are grouped by the subsystem or pathway that their identifiers have in BiGG, VMH, KEGG or MetaCyc, so a group may be only a fragment of its pathway.

reaction | equation | compartment | EC | gene rule | PMID
Lipoteichoic acid synthesis  n24   linked  glucose substituted | 2400 CDPglycerol + Diglucosyl 1 2 diacylglycerol + 2400 UDPglucose → 2400 CMP + 4800 H+ + Lipoteichoic acid n24 linked glucose substituted + 2400 UDP | cytosol | - | - | -
Lipoteichoic acid synthesis  n24   linked  N acetylglucosamine substituted | 2400 CDPglycerol + Diglucosyl 1 2 diacylglycerol + 2400 UDP-N-acetyl-D-glucosamine → 2400 CMP + 4800 H+ + Lipoteichoic acid n24 linked N acetyl D glucosamine + 2400 UDP | cytosol | - | - | -
Lipoteichoic acid synthesis  n24   linked  unsubstituted | 2400 CDPglycerol + Diglucosyl 1 2 diacylglycerol → 2400 CMP + 2400 H+ + Lipoteichoic acid n24 linked unsubstituted | cytosol | - | - | -
Lipoteichoic acid synthesis  n24   unliked  D alanine substituted | 2400 D-Alanine + 2400 ATP + 2400 CDPglycerol + Diglucosyl 1 2 diacylglycerol + 2400 H2O → 2400 AMP + 2400 CMP + 4800 H+ + Lipoteichoic acid n24 linked D alanine substituted + 2400 Diphosphate | cytosol | - | dltA and dltB and dltC and dltD | -
Peptidoglycan subunit synthesis | Undecaprenyl-diphospho-N-acetylmuramoyl-(N-acetylglucosamine)-L-ala-D-glu-meso-2,6-diaminopimeloyl-D-ala-D-ala → H+ + Peptidoglycan subunit of Bacillus subtilis + Undecaprenyl diphosphate | cytosol | - | - | -
Glycerol teichoic acid  n45   unlinked  unsubstituted | 45 CDPglycerol + UDP-N-acetyl-D-glucosamine + UDP-N-acetyl-D-mannosamine → 45 CMP + Glycerol teichoic acid n45 unlinked unsubstituted + 46 H+ + UDP + UMP | cytosol | - | tagA and tagB and tagF and tagG and tagH and tagO | -
Minor teichoic acid synthesis  n30 | 30 H2O + 30 UDP N acetyl D galactosamine + 30 UDPglucose → 60 H+ + Minor teichoic acid acetylgalactosamine glucose phosphate n30 + 30 UDP + 30 UMP | cytosol | - | ggaA and ggaB | -
Glycerol teichoic acid  n45   unlinked  D ala substituted | 45 D-Alanine + 45 ATP + 45 CDPglycerol + 45 H2O + UDP-N-acetyl-D-glucosamine + UDP-N-acetyl-D-mannosamine → 45 AMP + 45 CMP + Glycerol teichoic acid n45 unlinked D ala substituted + 91 H+ + 45 Diphosphate + UDP + UMP | cytosol | - | dltA and dltB and dltC and dltD and tagA and tagB and tagF and tagG and tagH and tagO | -
Glycerol teichoic acid  n45   unlinked  glucose substituted | 45 CDPglycerol + H2O + UDP-N-acetyl-D-glucosamine + UDP-N-acetyl-D-mannosamine + 45 UDPglucose → 45 CMP + Glycerol teichoic acid n45 unlinked glucose substituted + 91 H+ + 46 UDP + UMP | cytosol | - | tagA and tagB and tagE and tagF and tagG and tagH and tagO | -